SRR9220158.asm1 (Gibbons-Lab/2021_microbiome_course_data): Membrane bioenergetics
Organism: an organism or community that the file does not name
5 reactions and 16 genes.
The model file names no subsystems; reactions are grouped by the subsystem or pathway that their identifiers have in BiGG, VMH, KEGG or MetaCyc, so a group may be only a fragment of its pathway.

1. Menaquinol oxidase  71 protons
   2 H+ [cytosol] + Menaquinol 7 [cytosol] + 0.5 O2 [cytosol] → H2O [cytosol] + 2 H+ [extracellular space] + Menaquinone 7 [cytosol]
   Genes: (k141_191_90 and k141_65_66) or (k141_77_62 and k141_77_63) or (k141_191_90 and k141_219_90 and k141_219_91 and k141_65_66)

2. Menauinol oxidase  72 protons
   4 H+ [cytosol] + Menaquinol 7 [cytosol] + 0.5 O2 [cytosol] → H2O [cytosol] + 4 H+ [extracellular space] + Menaquinone 7 [cytosol]
   Genes: k141_77_61 and k141_77_62 and k141_77_63

3. FMN reductase  NADPH dependent
   FMN C17H19N4O9P + H+ + NADPH → Flavin mononucleotide reduced C17H21N4O9P + NADP+  (cytosol)
   Genes: k141_219_52

4. Heme O synthase, EC 2.5.1.-
   Farnesyl diphosphate + H2O + Protoheme → Heme O C49H56FeN4O5 + Diphosphate  (cytosol)
   Genes: k141_77_65

5. Nitrate reductase
   2 H+ [cytosol] + Menaquinol 7 [cytosol] + Nitrate [cytosol] → H2O [cytosol] + 2 H+ [extracellular space] + Menaquinone 7 [cytosol] + Nitrite [cytosol]
   Genes: k141_46_186 or (k141_46_186 and k141_94_57) or (k141_24_30 and k141_32_10 and k141_32_7) or (k141_32_10 and k141_32_8 and k141_32_9)

Genes: k141_191_90, k141_65_66, k141_77_62, k141_77_63, k141_219_90, k141_219_91, k141_77_61, k141_219_52, k141_77_65, k141_46_186, k141_94_57, k141_24_30, k141_32_10, k141_32_7, k141_32_8, k141_32_9